A KEGG organism pathway
Organism: Acidianus hospitalis (Prokaryotes > Archaea > Thermoproteota > Acidianus)
Derived from the reference map by orthology, which does not show that the pathway is active here.

## Reaction sequence 1
Step 1: Glycerone phosphate <=> D-Glyceraldehyde 3-phosphate. D-Glyceraldehyde 3-phosphate <=> Glycerone phosphate (R01015, EC 5.3.1.1). Catalysed by triosephosphate isomerase (TIM): Ahos_0900.
Step 2: D-Glyceraldehyde 3-phosphate <=> 3-Phospho-D-glyceroyl phosphate. D-Glyceraldehyde 3-phosphate + Orthophosphate + NAD+ <=> 3-Phospho-D-glyceroyl phosphate + NADH + H+ (R01061, EC 1.2.1.59). Catalysed by glyceraldehyde-3-phosphate dehydrogenase (NAD(P)+) (phosphorylating): Ahos_1308. Alternatively: D-Glyceraldehyde 3-phosphate + Orthophosphate + NADP+ <=> 3-Phospho-D-glyceroyl phosphate + NADPH + H+ (R01063, EC 1.2.1.59). Catalysed by glyceraldehyde-3-phosphate dehydrogenase (NAD(P)+) (phosphorylating): Ahos_1308.
Step 3: 3-Phospho-D-glyceroyl phosphate <=> 3-Phospho-D-glycerate. ATP + 3-Phospho-D-glycerate <=> ADP + 3-Phospho-D-glyceroyl phosphate (R01512, EC 2.7.2.3). Catalysed by phosphoglycerate kinase: Ahos_1309.
Step 4: 3-Phospho-D-glycerate <=> 2-Phospho-D-glycerate. 2-Phospho-D-glycerate <=> 3-Phospho-D-glycerate (R01518, EC 5.4.2.11, 5.4.2.12). Catalysed by 2,3-bisphosphoglycerate-dependent phosphoglycerate mutase: Ahos_2305; 2,3-bisphosphoglycerate-independent phosphoglycerate mutase: Ahos_0709.
Step 5: 2-Phospho-D-glycerate <=> Phosphoenolpyruvate. 2-Phospho-D-glycerate <=> Phosphoenolpyruvate + H2O (R00658, EC 4.2.1.11). Catalysed by enolase 1/2/3: Ahos_1331.
Step 6: Phosphoenolpyruvate => Pyruvate. ATP + Pyruvate <=> ADP + Phosphoenolpyruvate (R00200, EC 2.7.1.40). Catalysed by pyruvate kinase: Ahos_2264.

## Reaction sequence 2
Step 1: Chorismate => Anthranilate. Chorismate + Ammonia <=> Anthranilate + Pyruvate + H2O (R00985, EC 4.1.3.27). Catalysed by anthranilate synthase component I: Ahos_1350; anthranilate synthase component II: Ahos_1349. Alternatively: Chorismate + L-Glutamine <=> Anthranilate + Pyruvate + L-Glutamate (R00986, EC 4.1.3.27). Catalysed by anthranilate synthase component I: Ahos_1350; anthranilate synthase component II: Ahos_1349.
Step 2: Anthranilate => N-(5-Phospho-D-ribosyl)anthranilate. N-(5-Phospho-D-ribosyl)anthranilate + Diphosphate <=> Anthranilate + 5-Phospho-alpha-D-ribose 1-diphosphate (R01073, EC 2.4.2.18). Catalysed by anthranilate phosphoribosyltransferase: Ahos_1352.
Step 3: N-(5-Phospho-D-ribosyl)anthranilate <=> 1-(2-Carboxyphenylamino)-1-deoxy-D-ribulose 5-phosphate (R03509, EC 5.3.1.24). Catalysed by phosphoribosylanthranilate isomerase: Ahos_1351.
Step 4: 1-(2-Carboxyphenylamino)-1-deoxy-D-ribulose 5-phosphate => Indoleglycerol phosphate. 1-(2-Carboxyphenylamino)-1-deoxy-D-ribulose 5-phosphate <=> Indoleglycerol phosphate + CO2 + H2O (R03508, EC 4.1.1.48). Catalysed by indole-3-glycerol phosphate synthase: Ahos_1348.
Step 5: Indoleglycerol phosphate => L-Tryptophan. L-Serine + Indoleglycerol phosphate <=> L-Tryptophan + D-Glyceraldehyde 3-phosphate + H2O (R02722, EC 4.2.1.20). Catalysed by tryptophan synthase alpha chain: Ahos_1353; tryptophan synthase beta chain: Ahos_1022, Ahos_1354.

## Reaction sequence 3
Step 1: L-Aspartate => 4-Phospho-L-aspartate. ATP + L-Aspartate <=> ADP + 4-Phospho-L-aspartate (R00480, EC 2.7.2.4). Catalysed by aspartate kinase: Ahos_1363.
Step 2: 4-Phospho-L-aspartate => L-Aspartate 4-semialdehyde. L-Aspartate 4-semialdehyde + Orthophosphate + NADP+ <=> 4-Phospho-L-aspartate + NADPH + H+ (R02291, EC 1.2.1.11). Catalysed by aspartate-semialdehyde dehydrogenase: Ahos_1364.
Step 3: L-Aspartate 4-semialdehyde => L-Homoserine. L-Homoserine + NAD+ <=> L-Aspartate 4-semialdehyde + NADH + H+ (R01773, EC 1.1.1.3). Catalysed by homoserine dehydrogenase: Ahos_1092. Alternatively: L-Homoserine + NADP+ <=> L-Aspartate 4-semialdehyde + NADPH + H+ (R01775, EC 1.1.1.3). Catalysed by homoserine dehydrogenase: Ahos_1092.
Step 4: L-Homoserine => O-Phospho-L-homoserine. ATP + L-Homoserine <=> ADP + O-Phospho-L-homoserine (R01771, EC 2.7.1.39). Catalysed by homoserine kinase: Ahos_2167.
Step 5: O-Phospho-L-homoserine => L-Threonine. O-Phospho-L-homoserine + H2O <=> L-Threonine + Orthophosphate (R01466, EC 4.2.3.1). Catalysed by threonine synthase: Ahos_1362, Ahos_1466.

## Reaction sequence 4
Step 1: L-2-Aminoadipate => LysW-gamma-L-alpha-aminoadipate. L-2-Aminoadipate + alpha-Aminoadipate carrier protein LysW + ATP <=> LysW-gamma-L-alpha-aminoadipate + ADP + Orthophosphate (R09775, EC 6.3.2.43). Catalysed by [lysine-biosynthesis-protein LysW]---L-2-aminoadipate ligase: Ahos_0887.
Step 2: LysW-gamma-L-alpha-aminoadipate => LysW-gamma-L-alpha-aminoadipyl 6-phosphate. LysW-gamma-L-alpha-aminoadipate + ATP <=> LysW-gamma-L-alpha-aminoadipyl 6-phosphate + ADP (R09776, EC 2.7.2.17). Catalysed by [amino group carrier protein]-L-2-aminoadipate/L-glutamate 6-kinase: Ahos_0884.
Step 3: LysW-gamma-L-alpha-aminoadipyl 6-phosphate => LysW-gamma-L-alpha-aminoadipate 6-semialdehyde. LysW-gamma-L-alpha-aminoadipyl 6-phosphate + NADPH + H+ <=> LysW-gamma-L-alpha-aminoadipate 6-semialdehyde + NADP+ + Orthophosphate (R09777, EC 1.2.1.103). Catalysed by [amino group carrier protein]-6-phospho-L-2-aminoadipate/5-phospho-L-glutamate reductase: Ahos_0883.
Step 4: LysW-gamma-L-alpha-aminoadipate 6-semialdehyde => LysW-gamma-L-lysine. LysW-gamma-L-alpha-aminoadipate 6-semialdehyde + L-Glutamate <=> LysW-gamma-L-lysine + 2-Oxoglutarate (R09778, EC 2.6.1.118). Catalysed by [amino-group carrier protein]-gamma-(L-lysyl/L-ornithyl)-L-glutamate aminotransferase: Ahos_0888.
Step 5: LysW-gamma-L-lysine => L-Lysine. LysW-gamma-L-lysine + H2O <=> L-Lysine + alpha-Aminoadipate carrier protein LysW (R09779, EC 3.5.1.130). Catalysed by [amino group carrier protein]-lysine/ornithine hydrolase: Ahos_0889.

## Reaction sequence 5
Step 1: L-Glutamate => LysW-L-glutamate. L-Glutamate + alpha-Aminoadipate carrier protein LysW + ATP <=> LysW-L-glutamate + ADP + Orthophosphate (R10929, EC 6.3.2.60). Catalysed by glutamate---[amino group carrier protein] ligase: Ahos_1105.
Step 2: LysW-L-glutamate => LysW-L-glutamyl 5-phosphate. LysW-L-glutamate + ATP <=> LysW-L-glutamyl 5-phosphate + ADP (R10930, EC 2.7.2.19). Catalysed by [amino group carrier protein]-L-2-aminoadipate/L-glutamate 6-kinase: Ahos_0884.
Step 3: LysW-L-glutamyl 5-phosphate => LysW-L-glutamate 5-semialdehyde. LysW-L-glutamyl 5-phosphate + NADPH + H+ <=> LysW-L-glutamate 5-semialdehyde + NADP+ + Orthophosphate (R10931, EC 1.2.1.106). Catalysed by [amino group carrier protein]-6-phospho-L-2-aminoadipate/5-phospho-L-glutamate reductase: Ahos_0883.
Step 4: LysW-L-glutamate 5-semialdehyde => LysW-L-ornithine. LysW-L-glutamate 5-semialdehyde + L-Glutamate <=> LysW-L-ornithine + 2-Oxoglutarate (R10932, EC 2.6.1.-). Catalysed by [amino-group carrier protein]-gamma-(L-lysyl/L-ornithyl)-L-glutamate aminotransferase: Ahos_0888.
Step 5: LysW-L-ornithine => L-Ornithine. LysW-L-ornithine + H2O <=> L-Ornithine + alpha-Aminoadipate carrier protein LysW (R10933, EC 3.5.1.132). Catalysed by [amino group carrier protein]-lysine/ornithine hydrolase: Ahos_0889.

## Reaction sequence 6
Step 1: Oxaloacetate + Acetyl-CoA => Citrate. Citrate + CoA <=> Acetyl-CoA + H2O + Oxaloacetate (R00351, EC 2.3.3.1, 2.3.3.5). Catalysed by citrate synthase: Ahos_0304, Ahos_2111.
Step 2: Citrate => Isocitrate. Citrate <=> cis-Aconitate + H2O (R01325, EC 4.2.1.3). Catalysed by aconitate hydratase: Ahos_0930. Then: Isocitrate <=> cis-Aconitate + H2O (R01900, EC 4.2.1.3). Catalysed by aconitate hydratase: Ahos_0930. Alternatively: Citrate <=> Isocitrate (R01324, EC 4.2.1.3). Catalysed by aconitate hydratase: Ahos_0930.
Step 3: Isocitrate => 2-Oxoglutarate. Isocitrate + NADP+ <=> Oxalosuccinate + NADPH + H+ (R01899, EC 1.1.1.42). Catalysed by isocitrate dehydrogenase: Ahos_2353. Then: Oxalosuccinate <=> 2-Oxoglutarate + CO2 (R00268, EC 1.1.1.42). Catalysed by isocitrate dehydrogenase: Ahos_2353. Alternatively: Isocitrate + NADP+ <=> 2-Oxoglutarate + CO2 + NADPH + H+ (R00267, EC 1.1.1.42). Catalysed by isocitrate dehydrogenase: Ahos_2353.

## Reaction sequence 7
Step 1: D-Fructose 6-phosphate <=> D-arabino-Hex-3-ulose 6-phosphate. D-arabino-Hex-3-ulose 6-phosphate <=> D-Fructose 6-phosphate (R05339, EC 5.3.1.27). Catalysed by 6-phospho-3-hexuloisomerase: Ahos_0880.
Step 2: D-arabino-Hex-3-ulose 6-phosphate <=> D-Ribulose 5-phosphate. D-Ribulose 5-phosphate + Formaldehyde <=> D-arabino-Hex-3-ulose 6-phosphate (R05338, EC 4.1.2.43). Catalysed by 3-hexulose-6-phosphate synthase: Ahos_0599.
Step 3: D-Ribulose 5-phosphate <=> D-Ribose 5-phosphate. D-Ribose 5-phosphate <=> D-Ribulose 5-phosphate (R01056, EC 5.3.1.6). Catalysed by ribose 5-phosphate isomerase A: Ahos_0789.

## Reaction sequence 8
Step 1: Carbamoyl phosphate + L-Ornithine => L-Citrulline. Carbamoyl phosphate + L-Ornithine <=> Orthophosphate + L-Citrulline (R01398, EC 2.1.3.3). Catalysed by ornithine carbamoyltransferase: Ahos_1367.
Step 2: L-Citrulline + L-Aspartate => N-(L-Arginino)succinate. ATP + L-Citrulline + L-Aspartate <=> AMP + Diphosphate + N-(L-Arginino)succinate (R01954, EC 6.3.4.5). Catalysed by argininosuccinate synthase: Ahos_1109.
Step 3: N-(L-Arginino)succinate => L-Arginine + Fumarate. N-(L-Arginino)succinate <=> Fumarate + L-Arginine (R01086, EC 4.3.2.1). Catalysed by argininosuccinate lyase: Ahos_1108.

## Reaction sequence 9 (genes listed for only part of it)
Step 1: Pyruvate => (S)-2-Acetolactate. (S)-2-Acetolactate + CO2 <=> 2 Pyruvate (R00226, EC 2.2.1.6). Catalysed by acetolactate synthase I/II/III large subunit: Ahos_1164, Ahos_1825.
Step 2: (S)-2-Acetolactate <=> 3-Hydroxy-3-methyl-2-oxobutanoic acid (R05071, EC 1.1.1.86). Catalysed by ketol-acid reductoisomerase: Ahos_1166.
Step 3: 3-Hydroxy-3-methyl-2-oxobutanoic acid => (R)-2,3-Dihydroxy-3-methylbutanoate. (R)-2,3-Dihydroxy-3-methylbutanoate + NADP+ <=> 3-Hydroxy-3-methyl-2-oxobutanoic acid + NADPH + H+ (R04440, EC 1.1.1.86). Catalysed by ketol-acid reductoisomerase: Ahos_1166.
  Alternative to steps 2-3: (S)-2-Acetolactate => (R)-2,3-Dihydroxy-3-methylbutanoate. (R)-2,3-Dihydroxy-3-methylbutanoate + NADP+ <=> (S)-2-Acetolactate + NADPH + H+ (R04439, EC 1.1.1.86). Catalysed by ketol-acid reductoisomerase: Ahos_1166.
Step 4: (R)-2,3-Dihydroxy-3-methylbutanoate => 3-Methyl-2-oxobutanoic acid. (R)-2,3-Dihydroxy-3-methylbutanoate <=> 3-Methyl-2-oxobutanoic acid + H2O (R04441, EC 4.2.1.9). Catalysed by dihydroxy-acid dehydratase: Ahos_2347.
Step 5: 3-Methyl-2-oxobutanoic acid <=> L-Valine. Reaction R01214. No gene is listed for this step.
Step 6: New starting compound: 2-Oxobutanoate => (S)-2-Aceto-2-hydroxybutanoate. Pyruvate + 2-Oxobutanoate <=> (S)-2-Aceto-2-hydroxybutanoate + CO2 (R08648, EC 2.2.1.6). Catalysed by acetolactate synthase I/II/III large subunit: Ahos_1164, Ahos_1825.
Step 7: (S)-2-Aceto-2-hydroxybutanoate <=> (R)-3-Hydroxy-3-methyl-2-oxopentanoate (R05069, EC 1.1.1.86). Catalysed by ketol-acid reductoisomerase: Ahos_1166.
Step 8: (R)-3-Hydroxy-3-methyl-2-oxopentanoate => (R)-2,3-Dihydroxy-3-methylpentanoate. (R)-2,3-Dihydroxy-3-methylpentanoate + NADP+ <=> (R)-3-Hydroxy-3-methyl-2-oxopentanoate + NADPH + H+ (R05068, EC 1.1.1.86). Catalysed by ketol-acid reductoisomerase: Ahos_1166.
Step 9: (R)-2,3-Dihydroxy-3-methylpentanoate => (S)-3-Methyl-2-oxopentanoic acid. (R)-2,3-Dihydroxy-3-methylpentanoate <=> (S)-3-Methyl-2-oxopentanoic acid + H2O (R05070, EC 4.2.1.9). Catalysed by dihydroxy-acid dehydratase: Ahos_2347.
Step 10: (S)-3-Methyl-2-oxopentanoic acid <=> L-Isoleucine. Reaction R02199. No gene is listed for this step.

## Reaction sequence 10 (genes listed for only part of it)
Step 1: 5-Phospho-alpha-D-ribose 1-diphosphate => 1-(5-Phospho-D-ribosyl)-ATP. 1-(5-Phospho-D-ribosyl)-ATP + Diphosphate <=> ATP + 5-Phospho-alpha-D-ribose 1-diphosphate (R01071, EC 2.4.2.17). Catalysed by ATP phosphoribosyltransferase: Ahos_1150.
Step 2: 1-(5-Phospho-D-ribosyl)-ATP => Phosphoribosyl-AMP. 1-(5-Phospho-D-ribosyl)-ATP + H2O <=> Phosphoribosyl-AMP + Diphosphate (R04035, EC 3.6.1.31). Catalysed by phosphoribosyl-ATP pyrophosphohydrolase: Ahos_1145.
Step 3: Phosphoribosyl-AMP => 5-(5-Phospho-D-ribosylaminoformimino)-1-(5-phosphoribosyl)-imidazole-4-carboxamide. Reaction R04037. No gene is listed for this step.
Step 4: 5-(5-Phospho-D-ribosylaminoformimino)-1-(5-phosphoribosyl)-imidazole-4-carboxamide <=> N-(5'-Phospho-D-1'-ribulosylformimino)-5-amino-1-(5''-phospho-D-ribosyl)-4-imidazolecarboxamide (R04640, EC 5.3.1.16). Catalysed by phosphoribosylformimino-5-aminoimidazole carboxamide ribotide isomerase: Ahos_1149.
Step 5: N-(5'-Phospho-D-1'-ribulosylformimino)-5-amino-1-(5''-phospho-D-ribosyl)-4-imidazolecarboxamide => D-erythro-1-(Imidazol-4-yl)glycerol 3-phosphate. N-(5'-Phospho-D-1'-ribulosylformimino)-5-amino-1-(5''-phospho-D-ribosyl)-4-imidazolecarboxamide + L-Glutamine <=> D-erythro-1-(Imidazol-4-yl)glycerol 3-phosphate + 1-(5'-Phosphoribosyl)-5-amino-4-imidazolecarboxamide + L-Glutamate (R04558, EC 4.3.2.10). Catalysed by imidazole glycerol-phosphate synthase subunit HisF: Ahos_1147; imidazole glycerol-phosphate synthase subunit HisH: Ahos_1144.
Step 6: D-erythro-1-(Imidazol-4-yl)glycerol 3-phosphate => 3-(Imidazol-4-yl)-2-oxopropyl phosphate. D-erythro-1-(Imidazol-4-yl)glycerol 3-phosphate <=> 3-(Imidazol-4-yl)-2-oxopropyl phosphate + H2O (R03457, EC 4.2.1.19). Catalysed by imidazoleglycerol-phosphate dehydratase / histidinol-phosphatase: Ahos_1148.
Step 7: 3-(Imidazol-4-yl)-2-oxopropyl phosphate => L-Histidinol phosphate. L-Histidinol phosphate + 2-Oxoglutarate <=> 3-(Imidazol-4-yl)-2-oxopropyl phosphate + L-Glutamate (R03243, EC 2.6.1.9). Catalysed by histidinol-phosphate aminotransferase: Ahos_0981, Ahos_1151.
Step 8: L-Histidinol phosphate => L-Histidinol. L-Histidinol phosphate + H2O <=> L-Histidinol + Orthophosphate (R03013, EC 3.1.3.15). Catalysed by imidazoleglycerol-phosphate dehydratase / histidinol-phosphatase: Ahos_1148.
Step 9: L-Histidinol => L-Histidinal. L-Histidinol + NAD+ <=> L-Histidinal + NADH + H+ (R03012, EC 1.1.1.23). Catalysed by histidinol dehydrogenase: Ahos_1146.
Step 10: L-Histidinal => L-Histidine. L-Histidinal + H2O + NAD+ <=> L-Histidine + NADH + H+ (R01163, EC 1.1.1.23). Catalysed by histidinol dehydrogenase: Ahos_1146.

## Reaction sequence 11 (genes listed for only part of it)
Step 1: L-Aspartate => 4-Phospho-L-aspartate. Reaction R00480 (Ahos_1363), as in step 1 of reaction sequence 3.
Step 2: 4-Phospho-L-aspartate => L-Aspartate 4-semialdehyde. Reaction R02291 (Ahos_1364), as in step 2 of reaction sequence 3.
Step 3: L-Aspartate 4-semialdehyde => L-Homoserine. Reaction R01773 (Ahos_1092), as in step 3 of reaction sequence 3. Alternatively: Reaction R01775 (Ahos_1092), as in step 3 of reaction sequence 3.
Step 4: L-Homoserine => O-Succinyl-L-homoserine. Reaction R01777. No gene is listed for this step.
Step 5: O-Succinyl-L-homoserine => L-Cystathionine. O-Succinyl-L-homoserine + L-Cysteine <=> L-Cystathionine + Succinate (R03260, EC 2.5.1.48). Catalysed by cystathionine gamma-synthase: Ahos_2168.
Step 6: From the product of step 3: L-Homoserine => O-Phospho-L-homoserine. Reaction R01771 (Ahos_2167), as in step 4 of reaction sequence 3.
Step 7: O-Phospho-L-homoserine => L-Cystathionine. Reaction R13363. No gene is listed for this step.
Step 8: L-Cystathionine => L-Homocysteine. Reaction R01286. No gene is listed for this step.
Step 9: L-Homocysteine => L-Methionine. 5-Methyltetrahydropteroyltri-L-glutamate + L-Homocysteine <=> Tetrahydropteroyltri-L-glutamate + L-Methionine (R04405, EC 2.1.1.14). Catalysed by 5-methyltetrahydropteroyltriglutamate--homocysteine methyltransferase: Ahos_0718, Ahos_0719.

## Reaction sequence 12 (genes listed for only part of it)
Step 1: Phosphoenolpyruvate + D-Erythrose 4-phosphate => 2-Dehydro-3-deoxy-D-arabino-heptonate 7-phosphate. Phosphoenolpyruvate + D-Erythrose 4-phosphate + H2O <=> 2-Dehydro-3-deoxy-D-arabino-heptonate 7-phosphate + Orthophosphate (R01826, EC 2.5.1.54). Catalysed by 3-deoxy-7-phosphoheptulonate synthase: Ahos_1216.
Step 2: 2-Dehydro-3-deoxy-D-arabino-heptonate 7-phosphate => 3-Dehydroquinate. 2-Dehydro-3-deoxy-D-arabino-heptonate 7-phosphate <=> 3-Dehydroquinate + Orthophosphate (R03083, EC 4.2.3.4). Catalysed by 3-dehydroquinate synthase: Ahos_1215.
Step 3: 3-Dehydroquinate => 3-Dehydroshikimate. 3-Dehydroquinate <=> 3-Dehydroshikimate + H2O (R03084, EC 4.2.1.10). Catalysed by 3-dehydroquinate dehydratase I: Ahos_1210.
Step 4: 3-Dehydroshikimate => Shikimate. Reaction R02413. No gene is listed for this step.
Step 5: Shikimate => Shikimate 3-phosphate. ATP + Shikimate <=> ADP + Shikimate 3-phosphate (R02412, EC 2.7.1.71). Catalysed by shikimate kinase: Ahos_1212.
Step 6: Shikimate 3-phosphate => 5-O-(1-Carboxyvinyl)-3-phosphoshikimate. Phosphoenolpyruvate + Shikimate 3-phosphate <=> Orthophosphate + 5-O-(1-Carboxyvinyl)-3-phosphoshikimate (R03460, EC 2.5.1.19). Catalysed by 3-phosphoshikimate 1-carboxyvinyltransferase: Ahos_1211.
Step 7: 5-O-(1-Carboxyvinyl)-3-phosphoshikimate => Chorismate. 5-O-(1-Carboxyvinyl)-3-phosphoshikimate <=> Chorismate + Orthophosphate (R01714, EC 4.2.3.5). Catalysed by chorismate synthase: Ahos_1213.

## Reaction sequence 13
Step 1: Chorismate <=> Prephenate (R01715, EC 5.4.99.5). Catalysed by chorismate mutase / prephenate dehydrogenase: Ahos_1217.
Step 2: Prephenate => Phenylpyruvate. Prephenate <=> Phenylpyruvate + H2O + CO2 (R01373, EC 4.2.1.51). Catalysed by prephenate dehydratase: Ahos_0769.
Step 3: Phenylpyruvate => L-Phenylalanine. L-Phenylalanine + 2-Oxoglutarate <=> Phenylpyruvate + L-Glutamate (R00694, EC 2.6.1.1, 2.6.1.9). Catalysed by aspartate aminotransferase: Ahos_1347; histidinol-phosphate aminotransferase: Ahos_0981, Ahos_1151.

## Reaction sequence 14
Step 1: Chorismate => Prephenate. Reaction R01715 (Ahos_1217), as in step 1 of reaction sequence 13.
Step 2: Prephenate => 3-(4-Hydroxyphenyl)pyruvate. Prephenate + NAD+ <=> 3-(4-Hydroxyphenyl)pyruvate + CO2 + NADH + H+ (R01728, EC 1.3.1.12). Catalysed by chorismate mutase / prephenate dehydrogenase: Ahos_1217.
Step 3: 3-(4-Hydroxyphenyl)pyruvate => L-Tyrosine. L-Tyrosine + 2-Oxoglutarate <=> 3-(4-Hydroxyphenyl)pyruvate + L-Glutamate (R00734, EC 2.6.1.1, 2.6.1.9). Catalysed by aspartate aminotransferase: Ahos_1347; histidinol-phosphate aminotransferase: Ahos_0981, Ahos_1151.

## Reaction sequence 15 (genes listed for only part of it)
Step 1: D-Fructose 6-phosphate + D-Glyceraldehyde 3-phosphate <=> D-Erythrose 4-phosphate + D-Xylulose 5-phosphate (R01067, EC 2.2.1.1). Catalysed by transketolase: Ahos_1218, Ahos_1219.
Step 2: D-Erythrose 4-phosphate + D-Fructose 6-phosphate <=> Sedoheptulose 7-phosphate + D-Glyceraldehyde 3-phosphate. Reaction R08575. No gene is listed for this step.
Step 3: Sedoheptulose 7-phosphate + D-Glyceraldehyde 3-phosphate <=> D-Ribose 5-phosphate + D-Xylulose 5-phosphate (R01641, EC 2.2.1.1). Catalysed by transketolase: Ahos_1218, Ahos_1219.
Step 4: D-Xylulose 5-phosphate <=> D-Ribulose 5-phosphate. Reaction R01529. No gene is listed for this step.
Step 5: D-Ribulose 5-phosphate <=> D-Ribose 5-phosphate. Reaction R01056 (Ahos_0789), as in step 3 of reaction sequence 7.

## Reaction sequence 16 (genes listed for only part of it)
Step 1: Pyruvate => (R)-2-Methylmalate. Reaction R07399. No gene is listed for this step.
Step 2: (R)-2-Methylmalate => 2-Methylmaleate. (R)-2-Methylmalate <=> 2-Methylmaleate + H2O (R03896, EC 4.2.1.35). Catalysed by 3-isopropylmalate/(R)-2-methylmalate dehydratase large subunit: Ahos_2077; 3-isopropylmalate/(R)-2-methylmalate dehydratase small subunit: Ahos_2078.
Step 3: 2-Methylmaleate => D-erythro-3-Methylmalate. 2-Methylmaleate + H2O <=> D-erythro-3-Methylmalate (R03898, EC 4.2.1.35). Catalysed by 3-isopropylmalate/(R)-2-methylmalate dehydratase large subunit: Ahos_2077; 3-isopropylmalate/(R)-2-methylmalate dehydratase small subunit: Ahos_2078.
Step 4: D-erythro-3-Methylmalate => 2-Oxobutanoate. 2-Oxobutanoate + CO2 + NADH + H+ <=> D-erythro-3-Methylmalate + NAD+ (R00994, EC 1.1.1.85). Catalysed by 3-isopropylmalate dehydrogenase: Ahos_0841.

## Further reactions
  L-Aspartate 4-semialdehyde => (2S,4S)-4-Hydroxy-2,3,4,5-tetrahydrodipicolinate. L-Aspartate 4-semialdehyde + Pyruvate <=> (2S,4S)-4-Hydroxy-2,3,4,5-tetrahydrodipicolinate + H2O (R10147, EC 4.3.3.7). Catalysed by 4-hydroxy-tetrahydrodipicolinate synthase: Ahos_0505.
  N-Succinyl-LL-2,6-diaminoheptanedioate => LL-2,6-Diaminoheptanedioate. N-Succinyl-LL-2,6-diaminoheptanedioate + H2O <=> Succinate + LL-2,6-Diaminoheptanedioate (R02734, EC 3.5.1.18). Catalysed by succinyl-diaminopimelate desuccinylase: Ahos_0166, Ahos_0196.
  L-Glutamate => N-Acetyl-L-glutamate. Acetyl-CoA + L-Glutamate <=> CoA + N-Acetyl-L-glutamate (R00259, EC 2.3.1.1). Catalysed by N-acetylglutamate synthase: Ahos_2263.
  L-Threonine => 2-Oxobutanoate. L-Threonine <=> 2-Oxobutanoate + Ammonia (R00996, EC 4.3.1.19). Catalysed by threonine dehydratase: Ahos_0770.
  L-Methionine => S-Adenosyl-L-methionine. Orthophosphate + Diphosphate + S-Adenosyl-L-methionine <=> ATP + L-Methionine + H2O (R00177, EC 2.5.1.6). Catalysed by S-adenosylmethionine synthetase: Ahos_0603.
  D-Fructose 1,6-bisphosphate <=> D-Glyceraldehyde 3-phosphate. D-Fructose 1,6-bisphosphate <=> Glycerone phosphate + D-Glyceraldehyde 3-phosphate (R01068, EC 4.1.2.13). Catalysed by fructose 1,6-bisphosphate aldolase/phosphatase: Ahos_0791; fructose-bisphosphate aldolase, class I: Ahos_1076.
  (S)-1-Pyrroline-5-carboxylate => L-Proline. L-Proline + NADP+ <=> (S)-1-Pyrroline-5-carboxylate + NADPH + H+ (R01251, EC 1.5.1.2). Catalysed by pyrroline-5-carboxylate reductase: Ahos_0447.
  3-Phospho-D-glycerate <=> 3-Phosphonooxypyruvate. 3-Phospho-D-glycerate + NAD+ <=> 3-Phosphonooxypyruvate + NADH + H+ (R01513, EC 1.1.1.95). Catalysed by D-3-phosphoglycerate dehydrogenase / 2-oxoglutarate reductase: Ahos_1339.
  L-Arogenate => L-Phenylalanine. L-Arogenate <=> L-Phenylalanine + H2O + CO2 (R00691, EC 4.2.1.51). Catalysed by prephenate dehydratase: Ahos_0769.
  D-Ribose 5-phosphate => 5-Phospho-alpha-D-ribose 1-diphosphate. ATP + D-Ribose 5-phosphate <=> AMP + 5-Phospho-alpha-D-ribose 1-diphosphate (R01049, EC 2.7.6.1). Catalysed by ribose-phosphate pyrophosphokinase: Ahos_1245.
  3-Methyl-2-oxobutanoic acid => alpha-Isopropylmalate. alpha-Isopropylmalate + CoA <=> Acetyl-CoA + 3-Methyl-2-oxobutanoic acid + H2O (R01213, EC 2.3.3.13). Catalysed by 2-isopropylmalate synthase: Ahos_0477, Ahos_1431, Ahos_2201.
  alpha-Isopropylmalate => (2R,3S)-3-Isopropylmalate. (2R,3S)-3-Isopropylmalate <=> alpha-Isopropylmalate (R10170, EC 4.2.1.33). Catalysed by 3-isopropylmalate/(R)-2-methylmalate dehydratase large subunit: Ahos_2077; 3-isopropylmalate/(R)-2-methylmalate dehydratase small subunit: Ahos_2078.
  (2R,3S)-3-Isopropylmalate => 4-Methyl-2-oxopentanoate. (2R,3S)-3-Isopropylmalate + NAD+ <=> 4-Methyl-2-oxopentanoate + CO2 + NADH + H+ (R10052, EC 1.1.1.85). Catalysed by 3-isopropylmalate dehydrogenase: Ahos_0841.
  L-Aspartate <=> Oxaloacetate. L-Aspartate + 2-Oxoglutarate <=> Oxaloacetate + L-Glutamate (R00355, EC 2.6.1.1). Catalysed by aspartate aminotransferase: Ahos_1347.
  L-Glutamate => L-Glutamine. ATP + L-Glutamate + Ammonia <=> ADP + Orthophosphate + L-Glutamine (R00253, EC 6.3.1.2). Catalysed by glutamine synthetase: Ahos_0460, Ahos_1272, Ahos_2233.
  Glycine <=> L-Serine. 5,10-Methylenetetrahydrofolate + Glycine + H2O <=> Tetrahydrofolate + L-Serine (R00945, EC 2.1.2.1). Catalysed by glycine hydroxymethyltransferase: Ahos_1306.
  L-Serine => Pyruvate. L-Serine <=> Pyruvate + Ammonia (R00220, EC 4.3.1.19). Catalysed by threonine dehydratase: Ahos_0770.
  (S)-1-Pyrroline-5-carboxylate => L-Proline. L-Proline + NAD+ <=> (S)-1-Pyrroline-5-carboxylate + NADH + H+ (R01248, EC 1.5.1.2). Catalysed by pyrroline-5-carboxylate reductase: Ahos_0447.
  L-Histidinol => L-Histidine. L-Histidinol + 2 NAD+ + H2O <=> L-Histidine + 2 NADH + 2 H+ (R01158, EC 1.1.1.23). Catalysed by histidinol dehydrogenase: Ahos_1146.

The pathway described above: Biosynthesis of amino acids - Acidianus hospitalis
KEGG pathway aho01230
Class: Pathway map

This map presents a modular architecture of the biosynthesis pathways of twenty amino acids, which may be viewed as consisting of the core part and its extensions. The core part is the KEGG module for conversion of three-carbon compounds from glyceraldehyde-3P to pyruvate, together with the pathways around serine and glycine. This KEGG module is the most conserved one in the KEGG MODULE database and is found in almost all the completely sequenced genomes. The extensions are the pathways containing the reaction modules RM001, RM033, RM032, and RM002 for biosynthesis of branched-chain amino acids (left) and basic amino acids (bottom), and the pathways for biosynthesis of histidine and aromatic amino acids (top right). It is interesting to note that the so-called essential amino acids that cannot be synthesized in human and other organisms generally appear in these extensions. Furthermore, the bottom extension of basic amino acids appears to be most divergent containing multiple pathways for lysine biosynthesis and multiple gene sets for arginine biosynthesis.

## Modules complete in this genome
  Tryptophan biosynthesis, chorismate => tryptophan (M00023)
  Lysine biosynthesis, mediated by LysW, 2-aminoadipate => lysine (M00031)
  Citrate cycle, first carbon oxidation, oxaloacetate => 2-oxoglutarate (M00010)
  Glycolysis, core module involving three-carbon compounds (M00002)
  PRPP biosynthesis, ribose-5P => PRPP (M00005)
  Threonine biosynthesis, aspartate => homoserine => threonine (M00018)
  Ornithine biosynthesis, mediated by LysW, glutamate => ornithine (M00763)
  Pentose phosphate pathway, archaea, fructose-6P => ribose-5P (M00580)
  Leucine biosynthesis, 2-oxoisovalerate => 2-oxoisocaproate (M00432)
  Arginine biosynthesis, ornithine => arginine (M00844)
